Phenylalanine, tyrosine and tryptophan biosynthesis in an organism or community that the file does not name
Subsystem of model_spneumoniaeR6 (BioSystemsUM/BioISO), a genome-scale metabolic model of an organism or community that the file does not name. It holds 18 reactions and 21 genes.

1. Phosphoenolpyruvate+D-Erythrose4-phosphate+H2O=>2-Dehydro-3-deoxy-D-arabino-heptonate7-phosphate+Orthophosphate (R01826_C3_cytop), EC 2.5.1.54
   D-Erythrose 4-phosphate + H2O + Phosphoenolpyruvate => 2-Dehydro-3-deoxy-D-arabino-heptonate 7-phosphate + Orthophosphate  (cytoplasmic)
   Genes: aroF or aroG
   KEGG R01826

2. 2-Dehydro-3-deoxy-D-arabino-heptonate7-phosphate=>3-Dehydroquinate+Orthophosphate (R03083_C3_cytop), EC 4.2.3.4
   2-Dehydro-3-deoxy-D-arabino-heptonate 7-phosphate => 3-Dehydroquinate + Orthophosphate  (cytoplasmic)
   Genes: aroB
   KEGG R03083

3. 3-Dehydroquinate=>3-Dehydroshikimate+H2O (R03084_C3_cytop), EC 4.2.1.10
   3-Dehydroquinate => H2O + 3-Dehydroshikimate  (cytoplasmic)
   Genes: aroD
   KEGG R03084

4. 3-Dehydroshikimate+NADPH+H+=>Shikimate+NADP+ (R02413_C3_cytop), EC 1.1.1.25, 1.1.1.282
   3-Dehydroshikimate + H+ + NADPH => Shikimate + NADP+  (cytoplasmic)
   Genes: aroE
   KEGG R02413

5. ATP+Shikimate=>ADP+Shikimate3-phosphate (R02412_C3_cytop), EC 2.7.1.71
   Shikimate + ATP => Shikimate 3-phosphate + ADP  (cytoplasmic)
   Genes: aroK
   KEGG R02412

6. Phosphoenolpyruvate+Shikimate3-phosphate=>Orthophosphate+5-O-(1-Carboxyvinyl)-3-phosphoshikimate (R03460_C3_cytop), EC 2.5.1.19
   Phosphoenolpyruvate + Shikimate 3-phosphate => Orthophosphate + 5-O-(1-Carboxyvinyl)-3-phosphoshikimate  (cytoplasmic)
   Genes: aroA
   KEGG R03460

7. 5-O-(1-Carboxyvinyl)-3-phosphoshikimate=>Chorismate+Orthophosphate (R01714_C3_cytop), EC 4.2.3.5
   5-O-(1-Carboxyvinyl)-3-phosphoshikimate => Chorismate + Orthophosphate  (cytoplasmic)
   Genes: aroC
   KEGG R01714

8. Chorismate+NH3=>Anthranilate+Pyruvate+H2O (R00985_C3_cytop), EC 4.1.3.27
   Chorismate + NH3 => H2O + Pyruvate + Anthranilate  (cytoplasmic)
   Genes: trpD or (trpG and trpE)
   KEGG R00985

9. Anthranilate+5-Phospho-alpha-D-ribose1-diphosphate<=>N-(5-Phospho-D-ribosyl)anthranilate+Diphosphate (R01073_C3_cytop)
   5-Phospho-alpha-D-ribose 1-diphosphate + Anthranilate <=> N-(5-Phospho-D-ribosyl)anthranilate + Diphosphate  (cytoplasmic)
   Genes: trpD
   KEGG R01073

10. N-(5-Phospho-D-ribosyl)anthranilate<=>1-(2-Carboxyphenylamino)-1-deoxy-D-ribulose5-phosphate (R03509_C3_cytop), EC 5.3.1.24
   N-(5-Phospho-D-ribosyl)anthranilate <=> 1-(2-Carboxyphenylamino)-1-deoxy-D-ribulose 5-phosphate  (cytoplasmic)
   Genes: trpF or trpC
   KEGG R03509

11. 1-(2-Carboxyphenylamino)-1-deoxy-D-ribulose5-phosphate<=>Indoleglycerolphosphate+CO2+H2O (R03508_C3_cytop), EC 4.1.1.48
   1-(2-Carboxyphenylamino)-1-deoxy-D-ribulose 5-phosphate <=> H2O + Indoleglycerol phosphate + CO2  (cytoplasmic)
   Genes: trpC
   KEGG R03508

12. L-Serine+Indoleglycerolphosphate=>L-Tryptophan+D-Glyceraldehyde3-phosphate+H2O (R02722_C3_cytop), EC 4.2.1.20
   Indoleglycerol phosphate + L-Serine => H2O + L-Tryptophan + D-Glyceraldehyde 3-phosphate  (cytoplasmic)
   Genes: (trpA and trpB) or trpB
   KEGG R02722

13. Chorismate+L-Glutamine=>Anthranilate+Pyruvate+L-Glutamate (R00986_C3_cytop), EC 4.1.3.27
   Chorismate + L-Glutamine => Pyruvate + Anthranilate + L-Glutamate  (cytoplasmic)
   Genes: trpD or (trpG and trpE)
   KEGG R00986

14. L-Tyrosine+2-Oxoglutarate<=>3-(4-Hydroxyphenyl)pyruvate+L-Glutamate (R00734_C3_cytop), EC 2.6.1.1, 2.6.1.5, 2.6.1.57, 2.6.1.9
   2-Oxoglutarate + L-Tyrosine <=> 3-(4-Hydroxyphenyl)pyruvate + L-Glutamate  (cytoplasmic)
   Genes: aspB or aspC or spr1404
   KEGG R00734

15. L-Phenylalanine+2-Oxoglutarate<=>Phenylpyruvate+L-Glutamate (R00694_C3_cytop), EC 2.6.1.1, 2.6.1.5, 2.6.1.57, 2.6.1.9
   2-Oxoglutarate + L-Phenylalanine <=> Phenylpyruvate + L-Glutamate  (cytoplasmic)
   Genes: aspC or spr1404 or aspB
   KEGG R00694

16. Chorismate=>Prephenate (R01715_C3_cytop), EC 5.4.99.5
   Chorismate => Prephenate  (cytoplasmic)
   Genes: spr1174
   KEGG R01715

17. Prephenate+NAD+=>3-(4-Hydroxyphenyl)pyruvate+CO2+NADH+H+ (R01728_C3_cytop), EC 1.3.1.12
   Prephenate + NAD+ => NADH + H+ + 3-(4-Hydroxyphenyl)pyruvate + CO2  (cytoplasmic)
   Genes: aroA or tyrA
   KEGG R01728

18. Prephenate=>Phenylpyruvate+H2O+CO2 (R01373_C3_cytop), EC 4.2.1.51, 4.2.1.91
   Prephenate => H2O + Phenylpyruvate + CO2  (cytoplasmic)
   Genes: pheA
   KEGG R01373